KBase model GCF_000347595.1: Fatty acid biosynthesis
Organism: Bibersteinia trehalosi USDA-ARS-USMARC-192
29 reactions and 10 genes.
The model file names no subsystems; reactions are grouped by the subsystem or pathway that their identifiers have in BiGG, VMH, KEGG or MetaCyc, so a group may be only a fragment of its pathway.

reaction | equation | compartment | EC | gene rule | PMID
biotin-carboxyl-carrier-protein:carbon-dioxide ligase (ADP-forming) | ATP + H2CO3 + Holo-[carboxylase] <-> ADP + Phosphate + H+ + Carboxybiotin-carboxyl-carrier protein | cytosol | 6.3.4.14 | WQG_RS02280 and WQG_RS02285 | -
Dodecanoyl-[acyl-carrier protein]:malonyl-CoA C-acyltransferase(decarboxylating, oxoacyl- and enoyl-reducing) | NADH + 2 H+ + (2E)-Dodecenoyl-[acp] -> NAD + Dodecanoyl-ACP | cytosol | 1.3.1.9, 2.3.1.86 | WQG_RS05480 | -
dodecanoyl-[acyl-carrier-protein]:malonyl-[acyl-carrier-protein] C-acyltransferase (decarboxylating) | Dodecanoyl-ACP + Malonyl-acyl-carrierprotein- -> CO2 + 3-oxotetradecanoyl-acp + ACP | cytosol | 2.3.1.179, 2.3.1.180, 2.3.1.41 | WQG_RS09525 or WQG_RS09555 | -
(3R)-3-Hydroxytetradecanoyl-[acyl-carrier-protein]:NADP+ oxidoreductase | NADP + HMA <-> NADPH + 3-oxotetradecanoyl-acp | cytosol | 1.1.1.100, 2.3.1.85, 2.3.1.86 | WQG_RS00395 and WQG_RS01990 | -
[Acyl-carrier-protein] acetyltransferase | CoA + H+ + hexadecanoyl-acp <-> Palmitoyl-CoA + ACP | cytosol | - | WQG_RS01985 | -
Malonyl-CoA:[acyl-carrier-protein] S-malonyltransferase | H+ + Malonyl-CoA + ACP <-> CoA + Malonyl-acyl-carrierprotein- | cytosol | 2.3.1.39, 2.3.1.85, 2.3.1.86 | WQG_RS01985 | -
butyryl-[acyl-carrier protein]:malonyl-[acyl-carrier-protein] C-acyltransferase (decarboxylating) | Butyryl-ACP + Malonyl-acyl-carrierprotein- -> CO2 + 3-Oxohexanoyl-[acp] + ACP | cytosol | 2.3.1.179, 2.3.1.180, 2.3.1.41 | WQG_RS09525 or WQG_RS09555 | -
(3R)-3-Hydroxyhexanoyl-[acyl-carrier-protein]:NADP+ oxidoreductase | NADP + D-3-Hydroxyhexanoyl-[acp] <-> NADPH + 3-Oxohexanoyl-[acp] | cytosol | 1.1.1.100, 2.3.1.85, 2.3.1.86 | WQG_RS00395 and WQG_RS01990 | -
acetyl-CoA:[acyl-carrier-protein] S-acetyltransferase | Acetyl-CoA + ACP <-> CoA + Acetyl-ACP | cytosol | 2.3.1.179, 2.3.1.180, 2.3.1.38 | WQG_RS09525 | -
Acyl-[acyl-carrier-protein]:malonyl-[acyl-carrier-protein] C-acyltransferase (decarboxylating) | Malonyl-acyl-carrierprotein- + Acetyl-ACP -> CO2 + Acetoacetyl-ACP + ACP | cytosol | 2.3.1.179, 2.3.1.180, 2.3.1.41 | WQG_RS09525 or WQG_RS09555 | -
(3R)-3-Hydroxybutanoyl-[acyl-carrier protein]:NADP+ oxidoreductase | NADP + (R)-3-Hydroxybutanoyl-[acyl-carrier protein] <-> NADPH + Acetoacetyl-ACP | cytosol | 1.1.1.100, 2.3.1.85, 2.3.1.86 | WQG_RS00395 and WQG_RS01990 | -
fatty-acyl-ACP synthase (n-C14:0ACP), mitochondrial | H2O + 2 NADP + CO2 + Myristoyl-ACP + ACP -> 2 NADPH + 2 H+ + Dodecanoyl-ACP + Malonyl-acyl-carrierprotein- | cytosol | - | - | -
hexanoyl-[acyl-carrier protein]:malonyl-[acyl-carrier-protein] C-acyltransferase (decarboxylating) | H+ + Hexanoyl-ACP + Malonyl-acyl-carrierprotein- -> CO2 + 3-oxooctanoyl-acp + ACP | cytosol | 2.3.1.179, 2.3.1.180, 2.3.1.41 | WQG_RS09525 or WQG_RS09555 | -
(3R)-3-Hydroxyoctanoyl-[acyl-carrier-protein]:NADP+ oxidoreductase | NADP + (R)-3-Hydroxyoctanoyl-[acyl-carrier protein] <-> NADPH + H+ + 3-oxooctanoyl-acp | cytosol | 1.1.1.100, 2.3.1.85, 2.3.1.86 | WQG_RS00395 and WQG_RS01990 | -
Decanoyl-[acyl-carrier protein]:malonyl-[acyl-carrier-protein] C-acyltransferase (decarboxylating) | Decanoyl-ACP + Malonyl-acyl-carrierprotein- -> CO2 + 3-oxododecanoyl-acp + ACP | cytosol | 2.3.1.179, 2.3.1.180, 2.3.1.41 | WQG_RS09525 or WQG_RS09555 | -
(3R)-3-Hydroxydodecanoyl-[acyl-carrier-protein]:NADP+ oxidoreductase | NADP + D-3-Hydroxydodecanoyl-[acp] <-> NADPH + 3-oxododecanoyl-acp | cytosol | 1.1.1.100, 2.3.1.85, 2.3.1.86 | WQG_RS00395 and WQG_RS01990 | -
Tetradecanoyl-[acyl-carrier protein]:malonyl-[acyl-carrier-protein] C-acyltransferase (decarboxylating) | Myristoyl-ACP + Malonyl-acyl-carrierprotein- -> CO2 + 3-oxohexadecanoyl-acp + ACP | cytosol | 2.3.1.179, 2.3.1.180, 2.3.1.41 | WQG_RS09525 or WQG_RS09555 | -
(3R)-3-Hydroxypalmitoyl-[acyl-carrier-protein]:NADP+ oxidoreductase | NADP + R-3-hydroxypalmitoyl-acyl-carrierprotein- <-> NADPH + 3-oxohexadecanoyl-acp | cytosol | 1.1.1.100, 2.3.1.85, 2.3.1.86 | WQG_RS00395 and WQG_RS01990 | -
Octanoyl-[acyl-carrier protein]:malonyl-[acyl-carrier-protein] C-acyltransferase (decarboxylating) | Octanoyl-ACP + Malonyl-acyl-carrierprotein- -> CO2 + 3-oxodecanoyl-acp + ACP | cytosol | 2.3.1.179, 2.3.1.180, 2.3.1.41 | WQG_RS09525 or WQG_RS09555 | -
(3R)-3-Hydroxydecanoyl-[acyl-carrier-protein]:NADP+ oxidoreductase | NADP + (R)-3-Hydroxydecanoyl-[acyl-carrier protein] <-> NADPH + H+ + 3-oxodecanoyl-acp | cytosol | 1.1.1.100, 2.3.1.85, 2.3.1.86 | WQG_RS00395 and WQG_RS01990 | -
Decanoyl-[acyl-carrier protein]:malonyl-CoA C-acyltransferase(decarboxylating, oxoacyl- and enoyl-reducing) | NADH + 2 H+ + (2E)-Decenoyl-[acp] -> NAD + Decanoyl-ACP | cytosol | 1.3.1.9, 2.3.1.86 | WQG_RS05480 | -
Butyryl-[acyl-carrier protein]:malonyl-CoA C-acyltransferase(decarboxylating, oxoacyl- and enoyl-reducing) | NADH + 2 H+ + But-2-enoyl-[acyl-carrier protein] -> NAD + Butyryl-ACP | cytosol | 1.3.1.9, 2.3.1.86 | WQG_RS05480 | -
rxn07579 | NADH + H+ + (2E)-Octadecenoyl-[acp] <-> NAD + Stearoyl-[acyl-carrier protein] | cytosol | 1.3.1.-, 1.3.1.9 | WQG_RS05480 | -
fatty-acid--CoA ligase (hexadecenoate), peroxisomal | ATP + CoA + hexadecenoate -> PPi + AMP + Hexadecenoyl-CoA | cytosol | - | WQG_RS10525 and WQG_RS07085 | -
Octanoyl-[acyl-carrier protein]:malonyl-CoA C-acyltransferase(decarboxylating, oxoacyl- and enoyl-reducing) | NADH + H+ + (2E)-Octenoyl-[acp] -> NAD + Octanoyl-ACP | cytosol | 1.3.1.9, 2.3.1.86 | WQG_RS05480 | -
Palmitate:CoA ligase (AMP-forming) | ATP + CoA + Palmitate -> PPi + AMP + H+ + Palmitoyl-CoA | cytosol | 6.2.1.3 | WQG_RS10525 and WQG_RS07085 | -
Hexadecanoyl-[acyl-carrier protein]:malonyl-CoA C-acyltransferase(decarboxylating, oxoacyl- and enoyl-reducing) | NADH + H+ + (2E)-Hexadecenoyl-[acp] -> NAD + hexadecanoyl-acp | cytosol | 1.3.1.9, 2.3.1.86 | WQG_RS05480 | -
Tetradecanoyl-[acyl-carrier protein]:malonyl-CoA C-acyltransferase(decarboxylating, oxoacyl- and enoyl-reducing) | NADH + 2 H+ + (2E)-Tetradecenoyl-[acp] -> NAD + Myristoyl-ACP | cytosol | 1.3.1.9, 2.3.1.86 | WQG_RS05480 | -
Hexanoyl-[acyl-carrier protein]:malonyl-CoA C-acyltransferase(decarboxylating, oxoacyl- and enoyl-reducing) | NADH + H+ + (2E)-Hexenoyl-[acp] -> NAD + Hexanoyl-ACP | cytosol | 1.3.1.9, 2.3.1.86 | WQG_RS05480 | -